filtered-Reactions.tbl (DriesClose/Validation-PaRMMoSaHN): starch degradation I
Organism: an organism or community that the file does not name
9 reactions and 6 genes.

reaction | equation | compartment | EC | gene rule | PMID
rxn00575_c0: sucrose glucohydrolase | H2O + Sucrose → D-Glucose + D-Fructose | cytosol | 3.2.1.26, 3.2.1.48 | BPNJPA_01005 or BPNJPA_02925 or BPNJPA_03020 or BPNJPA_04105 or BPNJPA_11540 or BPNJPA_13030 | -
rxn05746_c0: Maltodextrin glucosidase (maltotriose) | H2O + Amylotriose → Maltose + D-Glucose | cytosol | 3.2.1.20 | BPNJPA_01005 or BPNJPA_02925 | -
rxn00022_c0: maltose glucohydrolase | H2O + Maltose → 2 D-Glucose | cytosol | 3.2.1.20 | BPNJPA_01005 or BPNJPA_02925 | -
rxn09989_c0: Maltodextrin glucosidase (dextrin) | 5 H2O + Dextrin → 6 D-Glucose | cytosol | 3.2.1.20 | BPNJPA_01005 or BPNJPA_02925 | -
rxn15010_c0: maltose glucohydrolase | H2O + alpha-Maltose → 2 ALPHA-D-GLUCOSE | cytosol | 3.2.1.20 | BPNJPA_01005 or BPNJPA_02925 | -
rxn15011_c0: maltose glucohydrolase | H2O + beta-Maltose → 2 ALPHA-D-GLUCOSE | cytosol | 3.2.1.20 | BPNJPA_01005 or BPNJPA_02925 | -
rxn15067_c0: sucrose glucohydrolase | H2O + Sucrose → beta-D-Glucose + D-Fructose | cytosol | 3.2.1.20 | BPNJPA_01005 or BPNJPA_02925 | -
rxn15068_c0: sucrose glucohydrolase | H2O + Sucrose → D-Fructose + ALPHA-D-GLUCOSE | cytosol | 3.2.1.20 | BPNJPA_01005 or BPNJPA_02925 | -
rxn90024_c0: maltodextrin glucosidase | 3 H2O + Maltodextrin → 4 D-Glucose | cytosol | 3.2.1.20 | BPNJPA_01005 or BPNJPA_02925 | -